1262874.0 (lanl/friendlyNets): Pentose phosphate pathway
Organism: Eggerthella sp. CAG:1427
6 reactions and 6 genes.
The model file names no subsystems; reactions are grouped by the subsystem or pathway that their identifiers have in BiGG, VMH, KEGG or MetaCyc, so a group may be only a fragment of its pathway.

1. sedoheptulose-7-phosphate:D-glyceraldehyde-3-phosphate glyceronetransferase, EC 2.2.1.2
   Sedoheptulose7-phosphate + Glyceraldehyde3-phosphate <-> D-Erythrose4-phosphate + D-fructose-6-phosphate  (cytosol)
   Genes: CCY04990.1

2. Sedoheptulose-7-phosphate:D-glyceraldehyde-3-phosphate glycolaldehyde transferase, EC 2.2.1.1
   Glyceraldehyde3-phosphate + Sedoheptulose7-phosphate <-> ribose-5-phosphate + D-Xylulose5-phosphate  (cytosol)
   Genes: CCY06097.1 or CCY06098.1

3. D-ribose-5-phosphate aldose-ketose-isomerase, EC 5.3.1.6
   ribose-5-phosphate <-> D-Ribulose5-phosphate  (cytosol)
   Genes: CCY05497.1

4. D-Ribulose-5-phosphate 3-epimerase, EC 5.1.3.1
   D-Ribulose5-phosphate <-> D-Xylulose5-phosphate  (cytosol)
   Genes: CCY06779.1

5. ATP:D-ribose-5-phosphate diphosphotransferase, EC 2.7.6.1
   ATP + ribose-5-phosphate <-> AMP + H+ + PRPP  (cytosol)
   Genes: CCY06183.1

6. TRANSALDOL-RXN, EC 2.2.1.2
   Glyceraldehyde3-phosphate + Sedoheptulose7-phosphate -> D-Erythrose4-phosphate + 6-O-phosphonato-beta-D-fructofuranose  (cytosol)

Genes: CCY05497.1, CCY06779.1, CCY04990.1, CCY06183.1, CCY06097.1, CCY06098.1